# Steroid degradation - Pseudomonas protegens Cab57
KEGG pathway ppro00984
Organism: Pseudomonas protegens Cab57 (Prokaryotes > Bacteria > other Gammaproteobacteria > Pseudomonas)
Projected from a reference pathway through KEGG orthologs, so not all of it need apply to this organism.
Class: Metabolism > Xenobiotics biodegradation and metabolism

Reactions
- 3-Hydroxy-9,10-secoandrosta-1,3,5(10)-triene-9,17-dione => 3,4-Dihydroxy-9,10-secoandrosta-1,3,5(10)-triene-9,17-dione. 3-Hydroxy-9,10-secoandrosta-1,3,5(10)-triene-9,17-dione + Reduced FMN + Oxygen <=> 3,4-Dihydroxy-9,10-secoandrosta-1,3,5(10)-triene-9,17-dione + FMN + H2O (R09819, EC 1.14.14.12). Catalysed by 3-hydroxy-9,10-secoandrosta-1,3,5(10)-triene-9,17-dione monooxygenase reductase component: PPC_3666.
- 3-[(3aS,4S,5R,7aS)-5-Hydroxy-7a-methyl-1-oxooctahydro-1H-inden-4-yl]-3-oxopropanoyl-CoA => Acetyl-CoA + (3aS,4S,5R,7aS)-5-Hydroxy-7a-methyl-1-oxooctahydro-1H-indene-4-carboxyl-CoA. 3-[(3aS,4S,5R,7aS)-5-Hydroxy-7a-methyl-1-oxooctahydro-1H-inden-4-yl]-3-oxopropanoyl-CoA + CoA <=> (3aS,4S,5R,7aS)-5-Hydroxy-7a-methyl-1-oxooctahydro-1H-indene-4-carboxyl-CoA + Acetyl-CoA (R13479, EC 2.3.1.16). Catalysed by acetyl-CoA acyltransferase: PPC_4440.
- 9-Carboxy-6-methyl-3,7-dioxononanoyl-CoA => Acetyl-CoA + 7-Carboxy-4-methyl-5-oxoheptanoyl-CoA. 9-Carboxy-6-methyl-3,7-dioxononanoyl-CoA + CoA <=> 7-Carboxy-4-methyl-5-oxoheptanoyl-CoA + Acetyl-CoA (R13483, EC 2.3.1.16). Catalysed by acetyl-CoA acyltransferase: PPC_4440.
- (25R)-3-Oxocholest-4-en-26-oyl-CoA <=> (25S)-3-Oxocholest-4-en-26-oyl-CoA (R13462, EC 5.1.99.4). Catalysed by alpha-methylacyl-CoA racemase: PPC_4575.
- 3,24-Dioxocholest-4-en-26-oyl-CoA => Propanoyl-CoA + 3-Oxochol-4-en-24-oyl-CoA. 3,24-Dioxocholest-4-en-26-oyl-CoA + CoA <=> 3-Oxochol-4-en-24-oyl-CoA + Propanoyl-CoA (R13467, EC 2.3.1.16). Catalysed by acetyl-CoA acyltransferase: PPC_4440.
- 3,22-Dioxochol-4-en-24-oyl-CoA => Acetyl-CoA + 3-Oxopregnene-20-carboxyl-CoA. 3,22-Dioxochol-4-en-24-oyl-CoA + CoA <=> 3-Oxopregnene-20-carboxyl-CoA + Acetyl-CoA (R13471, EC 2.3.1.16). Catalysed by acetyl-CoA acyltransferase: PPC_4440.
